Generated from BioCyc Pathway/Genome Database (SystemsBioinformatics/pub-data): flavin biosynthesis I (bacteria and plants)
Organism: an organism or community that the file does not name
9 reactions and 6 genes.

reaction | equation | compartment | EC | gene rule | PMID
GTP-CYCLOHYDRO-II-RXN: GTP 7,8-8,9-dihydrolase (pyrophosphate-forming) | GTP + 3 H2O -> 2,5-diamino-6-(5-phospho-D-ribosylamino)pyrimidin-4(3H)-one + formate + 2 H+ + diphosphate | CCO-CYTOSOL | 3.5.4.25 | BP3484 | -
RIBOFLAVINSYNDEAM-RXN: 2,5-Diamino-6-hydroxy-4-(5-phosphoribosylamino)-pyrimidine | 2,5-diamino-6-(5-phospho-D-ribosylamino)pyrimidin-4(3H)-one + H2O + H+ -> 5-amino-6-(5-phospho-D-ribosylamino)uracil + ammonium | CCO-CYTOSOL | 3.5.4.26 | BP2948 | -
RIBOFLAVINSYNREDUC-RXN: 5-amino-6-(5-phosphoribitylamino)uracil:NADP+ 1'-oxidoreductase | 5-amino-6-(5-phospho-D-ribosylamino)uracil + NADPH + H+ -> 5-amino-6-(5-phospho-D-ribitylamino)uracil + NADP+ | CCO-CYTOSOL | 1.1.1.193 | - | -
RIBOPHOSPHAT-RXN: pyrimidine phosphatase | 5-amino-6-(5-phospho-D-ribitylamino)uracil + H2O -> 5-amino-6-(D-ribitylamino)uracil + phosphate | CCO-CYTOSOL | 3.1.3.104 | - | -
LUMAZINESYN-RXN: 6,7-Dimethyl-8-(1-D-ribityl)lumazine:6,7-dimethyl-8-(1-D-ribityl) | 1-deoxy-L-glycero-tetrulose 4-phosphate + 5-amino-6-(D-ribitylamino)uracil -> 6,7-dimethyl-8-(1-D-ribityl)lumazine + phosphate + 2 H2O + H+ | CCO-CYTOSOL | 2.5.1.78 | BP3485 | -
RIBOFLAVIN-SYN-RXN: 6,7-Dimethyl-8-(1-D-ribityl)lumazine:6,7-dimethyl-8-(1-D-ribityl) | 2 6,7-dimethyl-8-(1-D-ribityl)lumazine + H+ -> 5-amino-6-(D-ribitylamino)uracil + riboflavin | CCO-CYTOSOL | 2.5.1.9 | (BP2874) or (BP3485) | -
RIBOFLAVINKIN-RXN: ATP:riboflavin 5'-phosphotransferase | riboflavin + ATP -> FMN + ADP + H+ | CCO-CYTOSOL | 2.7.1.26 | BP1754 | -
FADSYN-RXN: ATP:FMN adenylyltransferase | FMN + ATP + H+ -> FAD + diphosphate | CCO-CYTOSOL | 2.7.7.2 | BP1754 | -
DIOHBUTANONEPSYN-RXN: 3,4-Dihydroxy-2-butanone 4-phosphate synthase | D-ribulose 5-phosphate -> 1-deoxy-L-glycero-tetrulose 4-phosphate + formate + H+ | CCO-CYTOSOL | 4.1.99.12 | (BP3484) or (BP0471) | -